One subsystem of Volvox_carteri_SEED_model (dengxiao01/model_contorl), a genome-scale metabolic model of Volvox carteri: 24 reactions and 10 genes.
The model file names no subsystems; reactions are grouped by the subsystem or pathway that their identifiers have in BiGG, VMH, KEGG or MetaCyc, so a group may be only a fragment of its pathway.

1. Isopentenyl-diphosphate delta3-delta2-isomerase, EC 5.3.3.2
   Isopentenyldiphosphate ⇌ DMAPP  (mitochondria_0)
   Genes: Vocar20007505m

2. Dimethylallyl-diphosphate:isopentenyl-diphosphate, EC 2.5.1.1
   Isopentenyldiphosphate + DMAPP → PPi + H+ + Geranyldiphosphate  (mitochondria_0)
   Genes: Vocar20012238m or Vocar20001108m

3. trans trans Farnesyl diphosphate isopentenyl diphosphate farnesyltranstransferase m0, EC 2.5.1.29
   Isopentenyldiphosphate + Farnesyldiphosphate → PPi + H+ + Geranylgeranyl diphosphate  (mitochondria_0)
   Genes: Vocar20013357m or (Vocar20014883m or Vocar20001108m)

4. trans trans Farnesyl diphosphate isopentenyl diphosphate farnesyltranstransferase r0, EC 2.5.1.29
   Isopentenyldiphosphate + Farnesyldiphosphate → PPi + H+ + Geranylgeranyl diphosphate  (endoplasmic_Reticulum_0)
   Genes: Vocar20013357m or (Vocar20014883m or Vocar20001108m)

5. Mevalonate NADP plus oxidoreductase CoA acylating, EC 1.1.1.34
   2 NADPH + 2 H+ + HMG-CoA → 2 NADP + CoA + Mevalonic acid  (cytosol_0)
   Genes: unknown gene

6. ATP:(R)-mevalonate 5-phosphotransferase, EC 2.7.1.36
   ATP + Mevalonic acid → ADP + H+ + 5-phosphomevalonate  (cytosol_0)
   Genes: unknown gene

7. ATP:(R)-5-phosphomevalonate phosphotransferase, EC 2.7.4.2
   ATP + H+ + 5-phosphomevalonate ⇌ ADP + 5-diphosphomevalonate  (cytosol_0)
   Genes: unknown gene

8. ATP R 5 diphosphomevalonate carboxy lyase adding ATP isopentenyl diphosphate forming, EC 4.1.1.33
   ATP + 5-diphosphomevalonate → ADP + Phosphate + CO2 + Isopentenyldiphosphate  (cytosol_0)
   Genes: unknown gene

9. Isopentenyl-diphosphate delta3-delta2-isomerase, EC 5.3.3.2
   Isopentenyldiphosphate ⇌ DMAPP  (cytosol_0)
   Genes: Vocar20007505m

10. Dimethylallyl-diphosphate:isopentenyl-diphosphate, EC 2.5.1.1
   Isopentenyldiphosphate + DMAPP → PPi + H+ + Geranyldiphosphate  (cytosol_0)
   Genes: Vocar20012238m or Vocar20001108m

11. Geranyl-diphosphate:isopentenyl-diphosphate geranyltrans-transferase, EC 2.5.1.10
   Isopentenyldiphosphate + Geranyldiphosphate → PPi + H+ + Farnesyldiphosphate  (cytosol_0)
   Genes: Vocar20012238m

12. Mevalonate NADP plus oxidoreductase CoA acylating r0, EC 1.1.1.34
   2 NADPH + 2 H+ + HMG-CoA → 2 NADP + CoA + Mevalonic acid  (endoplasmic_Reticulum_0)
   Genes: unknown gene

13. ATP:(R)-5-phosphomevalonate phosphotransferase, EC 2.7.4.2
   ATP + H+ + 5-phosphomevalonate ⇌ ADP + 5-diphosphomevalonate  (peroxisome_0)
   Genes: unknown gene

14. ATP R 5 diphosphomevalonate carboxy lyase adding ATP isopentenyl diphosphate forming x0, EC 4.1.1.33
   ATP + 5-diphosphomevalonate → ADP + Phosphate + CO2 + Isopentenyldiphosphate  (peroxisome_0)
   Genes: unknown gene

15. CTP: 2-C-Methyl-D-erythritol 4-phosphate cytidylyltransferase, EC 2.7.7.60
   CTP + 2-C-methyl-D-erythritol4-phosphate ⇌ PPi + 4--cytidine5-diphospho-2-C-methyl-D-erythritol  (stroma_0)
   Genes: Vocar20013408m

16. ATP 4 Cytidine 5 diphospho 2 C methyl D erythritol 2 phosphotransferase d0, EC 2.7.1.148
   ATP + 4--cytidine5-diphospho-2-C-methyl-D-erythritol → ADP + H+ + 2-phospho-4--cytidine5-diphospho-2-C-methyl-D-erythritol  (stroma_0)
   Genes: Vocar20008553m

17. 2 Phospho 4 cytidine 5 diphospho 2 C methyl D erythritol CMP lyase cyclizing d0, EC 4.6.1.12
   2-phospho-4--cytidine5-diphospho-2-C-methyl-D-erythritol → CMP + 2-C-methyl-D-erythritol2-4-cyclodiphosphate  (stroma_0)
   Genes: Vocar20014122m

18. 1-Deoxy-D-xylulose-5-phosphate isomeroreductase, EC 1.1.1.267
   NADP + 2-C-methyl-D-erythritol4-phosphate ⇌ NADPH + H+ + 1-deoxy-D-xylulose5-phosphate  (stroma_0)
   Genes: Vocar20006748m

19. isopentenyl-diphosphate:NAD(P)+ oxidoreductase, EC 1.17.1.2
   NADPH + H+ + 1-Hydroxy-2-methyl-2-butenyl 4-diphosphate → H2O + NADP + Isopentenyldiphosphate  (stroma_0)
   Genes: Vocar20013540m

20. Isopentenyl-diphosphate delta3-delta2-isomerase, EC 5.3.3.2
   Isopentenyldiphosphate ⇌ DMAPP  (stroma_0)
   Genes: Vocar20007505m

21. trans trans Farnesyl diphosphate isopentenyl diphosphate farnesyltranstransferase d0, EC 2.5.1.29
   Isopentenyldiphosphate + Farnesyldiphosphate → PPi + H+ + Geranylgeranyl diphosphate  (stroma_0)
   Genes: Vocar20013357m or (Vocar20014883m or Vocar20001108m)

22. dimethyallyl diphosphate:NADP+ oxidoreductase, EC 1.17.1.2
   NADPH + H+ + 1-Hydroxy-2-methyl-2-butenyl 4-diphosphate → H2O + NADP + DMAPP  (stroma_0)
   Genes: Vocar20013540m

23. 1-hydroxy-2-methyl-2-(E)-butenyl 4-diphosphate reductase (dmpp), EC 1.17.1.2
   NADH + H+ + 1-Hydroxy-2-methyl-2-butenyl 4-diphosphate → H2O + NAD + DMAPP  (stroma_0)
   Genes: Vocar20013540m

24. isopentenyl diphosphate NAD plus oxidoreductase d0, EC 1.17.1.2
   NADH + H+ + 1-Hydroxy-2-methyl-2-butenyl 4-diphosphate → H2O + NAD + Isopentenyldiphosphate  (stroma_0)
   Genes: Vocar20013540m

Subsystem: Terpenoid backbone biosynthesis